Methane metabolism - Myroides sp. ZB35
KEGG pathway myz00680
Organism: Myroides sp. ZB35 (Prokaryotes > Bacteria > Bacteroidota > Myroides)
Genes are placed on KEGG's reference pathway by orthology. The organism may not use every step.
Only part of this genome's gene assignments is listed here.
Class: Metabolism > Energy metabolism

[Serine biosynthesis, glycerate-3P => serine (module M00020, partly present)]
1. 3-Phospho-D-glycerate => 3-Phosphonooxypyruvate. 3-Phospho-D-glycerate + NAD+ <=> 3-Phosphonooxypyruvate + NADH + H+ (R01513, EC 1.1.1.95). Catalysed by D-3-phosphoglycerate dehydrogenase / 2-oxoglutarate reductase: BK054_04865, BK054_10120.
2. 3-Phosphonooxypyruvate => O-Phospho-L-serine. O-Phospho-L-serine + 2-Oxoglutarate <=> 3-Phosphonooxypyruvate + L-Glutamate (R04173, EC 2.6.1.52). Catalysed by phosphoserine aminotransferase: BK054_10115.
3. O-Phospho-L-serine => L-Serine. Reaction R00582.

[Formaldehyde assimilation, xylulose monophosphate pathway (module M00344, partly present)]
1. Formaldehyde => Glycerone. Reaction R01440.
2. Glycerone => Glycerone phosphate. Reaction R01011.
3. Glycerone phosphate <=> D-Fructose 1,6-bisphosphate. D-Fructose 1,6-bisphosphate <=> Glycerone phosphate + D-Glyceraldehyde 3-phosphate (R01068, EC 4.1.2.13). Catalysed by fructose-bisphosphate aldolase, class II: BK054_08585.
4. D-Fructose 1,6-bisphosphate => D-Fructose 6-phosphate. D-Fructose 1,6-bisphosphate + H2O <=> D-Fructose 6-phosphate + Orthophosphate (R00762, EC 3.1.3.11). Catalysed by fructose-1,6-bisphosphatase I: BK054_06325.

[Further reactions]
- Glycine => L-Serine. 5,10-Methylenetetrahydrofolate + Glycine + H2O <=> Tetrahydrofolate + L-Serine (R00945, EC 2.1.2.1). Catalysed by glycine hydroxymethyltransferase: glyA (BK054_12615), glyA (BK054_14640).
- 2-Phospho-D-glycerate <=> Phosphoenolpyruvate. 2-Phospho-D-glycerate <=> Phosphoenolpyruvate + H2O (R00658, EC 4.2.1.11). Catalysed by enolase 1/2/3: BK054_02390.
- Oxaloacetate => (S)-Malate. (S)-Malate + NAD+ <=> Oxaloacetate + NADH + H+ (R00342, EC 1.1.1.37). Catalysed by malate dehydrogenase: BK054_11895.
- Coenzyme M 7-mercaptoheptanoylthreonine-phosphate heterodisulfide => Coenzyme B + Coenzyme M. Coenzyme M 7-mercaptoheptanoylthreonine-phosphate heterodisulfide + Dihydromethanophenazine <=> Coenzyme B + Coenzyme M + Methanophenazine (R04540, EC 1.8.98.1). Catalysed by heterodisulfide reductase subunit D: BK054_12245.
- Acetate <=> Acetyl-CoA. ATP + Acetate + CoA <=> AMP + Diphosphate + Acetyl-CoA (R00235, EC 6.2.1.1). Catalysed by acetyl-CoA synthetase: BK054_14870.
- (2R)-3-Sulfolactate => 3-Sulfopyruvate. (2R)-3-Sulfolactate + NAD+ <=> 3-Sulfopyruvate + NADH + H+ (R07136, EC 1.1.1.37). Catalysed by malate dehydrogenase: BK054_11895.
- D-Fructose 6-phosphate => D-Fructose 1,6-bisphosphate. ATP + D-Fructose 6-phosphate <=> ADP + D-Fructose 1,6-bisphosphate (R00756, EC 2.7.1.11). Catalysed by 6-phosphofructokinase 1: BK054_12195.
- L-Serine => 5,10-Methylenetetrahydromethanopterin. L-Serine + 5,6,7,8-Tetrahydromethanopterin <=> 5,10-Methylenetetrahydromethanopterin + Glycine + H2O (R09099, EC 2.1.2.1). Catalysed by glycine hydroxymethyltransferase: glyA.
- 2-Phospho-D-glycerate <=> 3-Phospho-D-glycerate (R01518, EC 5.4.2.12). Catalysed by 2,3-bisphosphoglycerate-independent phosphoglycerate mutase: BK054_07500.
- Trimethylamine => Trimethylamine N-oxide. Trimethylamine + NADPH + H+ + Oxygen <=> Trimethylamine N-oxide + NADP+ + H2O (R05623, EC 1.14.13.148). Catalysed by trimethylamine monooxygenase: BK054_03370.
